# Cardiolipin Biosynthesis CL(i-13:0/i-15:0/i-16:0/a-25:0)[rac] (PW598499)

Organism: Bos taurus
Category: Metabolic
Propagated by homology from PW449400

## Description
Cardiolipin (CL) is an important component of the inner mitochondrial membrane where it constitutes about 20% of the total lipid composition. It is essential for the optimal function of numerous enzymes that are involved in mitochondrial energy metabolism (Wikipedia). Cardiolipin biosynthesis occurs mainly in the mitochondria, but there also exists an alternative synthesis route for CDP-diacylglycerol that takes place in the endoplasmic reticulum. This second route may supplement this pathway. All membrane-localized enzymes are coloured dark green in the image. First, dihydroxyacetone phosphate (or glycerone phosphate) from glycolysis is used by the cytosolic enzyme glycerol-3-phosphate dehydrogenase [NAD(+)] to synthesize sn-glycerol 3-phosphate. Second, the mitochondrial outer membrane enzyme glycerol-3-phosphate acyltransferase esterifies an acyl-group to the sn-1 position of sn-glycerol 3-phosphate to form 1-acyl-sn-glycerol 3-phosphate (lysophosphatidic acid or LPA). Third, the enzyme 1-acyl-sn-glycerol-3-phosphate acyltransferase converts LPA into phosphatidic acid (PA or 1,2-diacyl-sn-glycerol 3-phosphate) by esterifying an acyl-group to the sn-2 position of the glycerol backbone. PA is then transferred to the inner mitochondrial membrane to continue cardiolipin synthesis. Fourth, magnesium-dependent phosphatidate cytidylyltransferase catalyzes the conversion of PA into CDP-diacylglycerol. Fifth, CDP-diacylglycerol--glycerol-3-phosphate 3-phosphatidyltransferase synthesizes phosphatidylglycerophosphate (PGP). Sixth, phosphatidylglycerophosphatase and protein-tyrosine phosphatase dephosphorylates PGP to form phosphatidylglycerol (PG). Last, cardiolipin synthase catalyzes the synthesis of cardiolipin by transferring a phosphatidyl group from a second CDP-diacylglycerol to PG. It requires a divalent metal cation cofactor.

## Proteins
Glycerol-3-phosphate dehydrogenase [NAD(+)], cytoplasmic (GPD1, Q5EA88); Glycerol-3-phosphate dehydrogenase [NAD(+)], cytoplasmic (GPD1, Q2HJE6); Phosphatidate cytidylyltransferase 2 (CDS2, A0JNC1); CDP-diacylglycerol--glycerol-3-phosphate 3-phosphatidyltransferase, mitochondrial (PGS1, Q2KJ28); Glycerol-3-phosphate acyltransferase; 1-Acyl-sn-glycerol-3-phosphate acyltransferase epsilon; Phosphatidylglycerophosphatase and protein-tyrosine phosphatase 1; Cardiolipin synthase

## Genes in the diagram
GPAM, AGPAT4, PTPMT1, CRLS1

## Metabolites
CDP-DG(i-13:0/i-15:0); CDP-DG(i-16:0/a-25:0); Coenzyme A; Cytidine monophosphate; Cytidine triphosphate; Dihydroxyacetone phosphate; Glycerol 3-phosphate; Hydrogen Ion; Isopentadecanoyl-CoA; Isotridecanoyl-CoA; LysoPA(i-13:0/0:0); NAD; NADH; PA(i-13:0/i-15:0); PG(16:0/16:0); PGP(i-13:0/i-15:0); Phosphate; Pyrophosphate; Water

## Reactions among these elements
1. Dihydroxyacetone phosphate + NADH => Glycerol 3-phosphate + NAD; enzyme: Glycerol-3-phosphate dehydrogenase [NAD(+)], cytoplasmic (GPD1)
2. Isotridecanoyl-CoA + Glycerol 3-phosphate => Coenzyme A + LysoPA(i-13:0/0:0); enzyme: Glycerol-3-phosphate acyltransferase
3. LysoPA(i-13:0/0:0) + Isopentadecanoyl-CoA => PA(i-13:0/i-15:0) + Coenzyme A; enzyme: 1-Acyl-sn-glycerol-3-phosphate acyltransferase epsilon
4. Cytidine triphosphate + PA(i-13:0/i-15:0) => Pyrophosphate + CDP-DG(i-13:0/i-15:0); enzyme: Phosphatidate cytidylyltransferase 2
5. CDP-DG(i-13:0/i-15:0) + Glycerol 3-phosphate => PGP(i-13:0/i-15:0) + Cytidine monophosphate; enzyme: CDP-diacylglycerol--glycerol-3-phosphate 3-phosphatidyltransferase, mitochondrial